Organism: Homo sapiens
Category: Metabolite Pathway / Metabolic

Reactions and transport
1. NADH + Dihydroxyacetone phosphate + Hydrogen Ion => NAD + Glycerol 3-phosphate; enzyme: Glycerol-3-phosphate dehydrogenase [NAD(+)], cytoplasmic (GPD1)
2. Arachidonyl-CoA + Glycerol 3-phosphate => Coenzyme A + LPA(20:4(5Z,8Z,11Z,14Z)/0:0); enzyme: Glycerol-3-phosphate acyltransferase 1, mitochondrial (GPAM)
3. LPA(20:4(5Z,8Z,11Z,14Z)/0:0) + Tetradecanoyl-CoA => Coenzyme A + PA(20:4(5Z,8Z,11Z,14Z)/14:0); enzyme: 1-acyl-sn-glycerol-3-phosphate acyltransferase alpha (AGPAT1)
4. Water + PA(20:4(5Z,8Z,11Z,14Z)/14:0) => DG(20:4(5Z,8Z,11Z,14Z)/14:0/0:0) + Phosphate; enzyme: Phosphatidate phosphatase LPIN1 (LPIN1)
5. DG(20:4(5Z,8Z,11Z,14Z)/14:0/0:0) + alpha-Linolenoyl-CoA => Coenzyme A + TG(20:4(5Z,8Z,11Z,14Z)/14:0/18:3(9Z,12Z,15Z))[iso6]; enzyme: Diacylglycerol O-acyltransferase 1 (DGAT1)

Linked pathways
Glycolysis via Dihydroxyacetone phosphate

Proteins
Glycerol-3-phosphate acyltransferase 1, mitochondrial (GPAM, Q9HCL2); Glycerol-3-phosphate dehydrogenase [NAD(+)], cytoplasmic (GPD1, P21695); 1-acyl-sn-glycerol-3-phosphate acyltransferase alpha (AGPAT1, Q99943); Diacylglycerol O-acyltransferase 1 (DGAT1, O75907); Phosphatidate phosphatase LPIN1 (LPIN1, Q14693)

Metabolites
Arachidonyl-CoA; Coenzyme A; DG(20:4(5Z,8Z,11Z,14Z)/14:0/0:0); Dihydroxyacetone phosphate; Glycerol 3-phosphate; Hydrogen Ion; LPA(20:4(5Z,8Z,11Z,14Z)/0:0); NAD; NADH; PA(20:4(5Z,8Z,11Z,14Z)/14:0); Phosphate; TG(20:4(5Z,8Z,11Z,14Z)/14:0/18:3(9Z,12Z,15Z))[iso6]; Tetradecanoyl-CoA; Water; alpha-Linolenoyl-CoA

Description
A triglyceride (TG, triacylglycerol, TAG, or triacylglyceride) is an ester derived from glycerol and three fatty acids. Triglycerides are the main constituents of body fat in humans and other animals, as well as vegetable fat. They are also present in the blood to enable the bidirectional transference of adipose fat and blood glucose from the liver, and are a major component of human skin oils. (Wikipedia) De novo biosynthesis of triglycerides is also known as the phosphatidic acid pathway, and it is mainly associated with the liver and adipose tissue. All membrane-localized enzymes are coloured dark green in the image. First, dihydroxyacetone phosphate (or glycerone phosphate) from glycolysis is used by the cytosolic enzyme glycerol-3-phosphate dehydrogenase [NAD(+)] to synthesize sn-glycerol 3-phosphate. Second, the mitochondrial outer membrane enzyme glycerol-3-phosphate acyltransferase esterifies an acyl-group to the sn-1 position of sn-glycerol 3-phosphate to form 1-acyl-sn-glycerol 3-phosphate (lysophosphatidic acid or LPA). The next three steps are localized to the endoplasmic reticulum membrane. The enzyme 1-acyl-sn-glycerol-3-phosphate acyltransferase converts LPA into phosphatidic acid (1,2-diacyl-sn-glycerol 3-phosphate) by esterifying an acyl-group to the sn-2 position of the glycerol backbone. Next, magnesium-dependent phosphatidate phosphatase catalyzes the conversion of phosphatidic acid into diacylglycerol. Last, the enzyme diacylglycerol O-acyltransferase synthesizes triacylglycerol from diacylglycerol and a fatty acyl-CoA.

References
PMID 18238778, PMID 21873652, PMID 16214399, PMID 8944226, PMID 24549054, PMID 7772607, PMID 14702039, PMID 17974005

Pathway: De Novo Triacylglycerol Biosynthesis TG(20:4(5Z,8Z,11Z,14Z)/14:0/18:3(9Z,12Z,15Z)) (SMP0016130, PW017005)